One subsystem of KBase model GCF_001189295.1, a genome-scale metabolic model of Chondromyces crocatus: 5 reactions and 14 genes.
The model file names no subsystems; reactions are grouped by the subsystem or pathway that their identifiers have in BiGG, VMH, KEGG or MetaCyc, so a group may be only a fragment of its pathway.

1. gamma-L-Glutamyl-L-cysteine:glycine ligase (ADP-forming), EC 6.3.2.3
   ATP + Glycine + gamma-Glutamylcysteine → ADP + Phosphate + GSH + H+  (cytosol)
   Genes: CMC5_RS40140
   KEGG R00497

2. glutathione gamma-glutamylaminopeptidase, EC 2.3.2.2, 3.4.19.13
   H2O + GSH ⇌ L-Glutamate + Cys-Gly  (cytosol)
   Genes: CMC5_RS40145 and CMC5_RS03060 and CMC5_RS29245
   KEGG R00494

3. L-Glutamate:L-cysteine gamma-ligase (ADP-forming), EC 6.3.2.2
   ATP + L-Glutamate + L-Cysteine → ADP + Phosphate + H+ + gamma-Glutamylcysteine  (cytosol)
   Genes: CMC5_RS36260
   KEGG R00894

4. L-cysteinylglycine dipeptidase, EC 3.4.11.1, 3.4.11.2, 3.4.11.23
   H2O + Cys-Gly ⇌ Glycine + L-Cysteine  (cytosol)
   Genes: (CMC5_RS10700 and CMC5_RS21045) or (CMC5_RS29810 and CMC5_RS18180) or (CMC5_RS30645 and CMC5_RS33255 and CMC5_RS02360) or CMC5_RS21550 or CMC5_RS21550
   KEGG R00899

5. glutathione:NADP+ oxidoreductase, EC 1.6.4.2, 1.8.1.7
   NADP + 2 GSH ⇌ NADPH + H+ + Oxidized glutathione  (cytosol)
   Genes: CMC5_RS36570
   KEGG R00115

Genes: CMC5_RS40140, CMC5_RS36260, CMC5_RS10700, CMC5_RS21045, CMC5_RS29810, CMC5_RS18180, CMC5_RS30645, CMC5_RS33255, CMC5_RS02360, CMC5_RS21550, CMC5_RS40145, CMC5_RS03060, CMC5_RS29245, CMC5_RS36570

Subsystem: Glutathione metabolism